A KEGG organism pathway
Organism: Clostridium botulinum B Eklund 17B (NRP) (Prokaryotes > Bacteria > Clostridia > Clostridium)
Genes are placed on KEGG's reference pathway by orthology. The organism may not use every step.

[Reactions]
Penicillin => 6-Aminopenicillanate. Penicillin + H2O <=> Carboxylate + 6-Aminopenicillanate (R02170, EC 3.5.1.11). Catalysed by penicillin V amidase: CLL_A2615.
Penicillin => Penicilloic acid. Penicillin + H2O <=> Penicilloic acid (R06363, EC 3.5.2.6). Catalysed by beta-lactamase class A: CLL_A2831.

This pathway is Penicillin and cephalosporin biosynthesis - Clostridium botulinum B Eklund 17B (NRP).
KEGG pathway cbk00311
Class: Metabolism > Biosynthesis of other secondary metabolites
